Cofactor and Prosthetic Group Biosynthesis in Fructilactobacillus lindneri
Subsystem of KBase model GCF_001702135.1, a genome-scale metabolic model of Fructilactobacillus lindneri. It holds 3 reactions and 2 genes.
The model file names no subsystems; reactions are grouped by the subsystem or pathway that their identifiers have in BiGG, VMH, KEGG or MetaCyc, so a group may be only a fragment of its pathway.

reaction | equation | compartment | EC | gene rule | PMID
thiazole phosphate synthesis | ATP + L-Tyrosine + L-Cysteine + 1-deoxy-D-xylulose5-phosphate => H2O + CO2 + PPi + AMP + L-Alanine + 2 H+ + 4-Methyl-5--2-phosphoethyl-thiazole + 4-Hydroxy-benzylalcohol | cytosol | - | AYR59_RS04375 and AYR59_RS06475 | -
4-amino-2-methyl-5-phosphomethylpyrimidine synthetase | H2O + NAD + AIR => NADH + 2 Formate + 4 H+ + 4-Amino-5-phosphomethyl-2-methylpyrimidine | cytosol | - | - | -
protoporphyrinogen oxidase (anaerobic) | 3 Fumarate + ProtoporphyrinogenIX => 3 Succinate + Protoporphyrin | cytosol | 1.3.3.4 | - | -